model_acaldus2 (ruirnunes/MicrobialCommunity): Carbon fixation pathways in prokaryotes
Organism: an organism or community that the file does not name
16 reactions and 13 genes.

- ATP + H2O + Pyruvate <-> Phosphoenolpyruvate + AMP + Orthophosphate in the cytoplasmic. ATP + Pyruvate + H2O <=> AMP + Phosphoenolpyruvate + Orthophosphate (EC 2.7.9.2), encoded by Atc_1330.
- Phosphoenolpyruvate + CO2 + H2O -> Orthophosphate + Oxaloacetate in the cytoplasmic. H2O + Phosphoenolpyruvate + CO2 => Orthophosphate + Oxaloacetate (EC 4.1.1.31), encoded by Atc_1791.
- (S)-Malate + NAD+ <-> Oxaloacetate + NADH + H+ in the cytoplasmic. (S)-Malate + NAD+ <=> Oxaloacetate + NADH + H+ (EC 1.1.1.37, 1.1.1.299), encoded by Atc_0814.
- Citrate <-> cis-Aconitate + H2O in the cytoplasmic. Citrate <=> cis-Aconitate + H2O (EC 4.2.1.3), encoded by Atc_2441.
- Isocitrate <-> cis-Aconitate + H2O in the cytoplasmic. Isocitrate <=> cis-Aconitate + H2O (EC 4.2.1.3), encoded by Atc_2441.
- Orthophosphate + Acetyl-CoA <-> CoA + Acetyl phosphate in the cytoplasmic. Acetyl-CoA + Orthophosphate <=> CoA + Acetyl phosphate (EC 2.3.1.8), encoded by Atc_1534.
- Acetate + ATP <-> ADP + Acetyl phosphate in the cytoplasmic. ATP + Acetate <=> ADP + Acetyl phosphate (EC 2.7.2.1, 2.7.2.15), encoded by Atc_1324.
- NADPH + CO2 + H+ <-> NADP+ + Formate in the cytoplasmic. NADPH + CO2 + H+ <=> NADP+ + Formate (EC 1.17.1.10), encoded by Atc_1650.
- (S)-Malate <-> Fumarate + H2O in the cytoplasmic. (S)-Malate <=> Fumarate + H2O (EC 4.2.1.2), encoded by Atc_0409.
- ATP + HCO3- + Acetyl-CoA + H+ -> ADP + Orthophosphate + Malonyl-CoA in the cytoplasmic. ATP + Acetyl-CoA + HCO3- => ADP + Orthophosphate + Malonyl-CoA (EC 6.4.1.2), encoded by Atc_2872.
- 5-Methyltetrahydrofolate + NAD+ <-> 5,10-Methylenetetrahydrofolate + NADH + H+ in the cytoplasmic. 5-Methyltetrahydrofolate + NAD+ <=> 5,10-Methylenetetrahydrofolate + NADH + H+ (EC 1.5.1.20), encoded by Atc_0335.
- 5,10-Methylenetetrahydrofolate + NADP+ <-> NADPH + 5,10-Methenyltetrahydrofolate in the cytoplasmic. 5,10-Methylenetetrahydrofolate + NADP+ <=> 5,10-Methenyltetrahydrofolate + NADPH (EC 1.5.1.5), encoded by Atc_2145.
- 5,10-Methenyltetrahydrofolate + H2O <-> 10-Formyltetrahydrofolate + H+ in the cytoplasmic. 5,10-Methenyltetrahydrofolate + H2O <=> 10-Formyltetrahydrofolate + H+ (EC 3.5.4.9), encoded by Atc_2145.
- Succinyl-CoA + ADP + Orthophosphate <-> Succinate + CoA + ATP in the cytoplasmic. Orthophosphate + ADP + Succinyl-CoA <=> ATP + CoA + Succinate (EC 6.2.1.5), encoded by Atc_2437 and Atc_2439.
- Succinate + Ubiquinone-8 -> Fumarate + Ubiquinol-8 in the cytoplasmic. Ubiquinone-8 + Succinate => Fumarate + Ubiquinol-8 (EC 1.3.5.1), no gene assigned.
- NADP+ + Isocitrate <-> NADPH + CO2 + 2-Oxoglutarate + H+ in the cytoplasmic. Isocitrate + NADP+ <=> 2-Oxoglutarate + CO2 + NADPH + H+, no gene assigned.